A KEGG organism pathway
Organism: Sphingobacterium sp. ML3W (Prokaryotes > Bacteria > Bacteroidota > Sphingobacterium)
Genes are placed on KEGG's reference pathway by orthology. The organism may not use every step.

Reaction sequence 1:
(1) D-Ribulose 5-phosphate <=> D-Arabinose 5-phosphate. D-Arabinose 5-phosphate <=> D-Ribulose 5-phosphate (R01530, EC 5.3.1.13). Catalysed by arabinose-5-phosphate isomerase: KO02_14345.
(2) D-Arabinose 5-phosphate => 3-Deoxy-D-manno-octulosonate 8-phosphate. 3-Deoxy-D-manno-octulosonate 8-phosphate + Orthophosphate <=> Phosphoenolpyruvate + D-Arabinose 5-phosphate + H2O (R03254, EC 2.5.1.55). Catalysed by 2-dehydro-3-deoxyphosphooctonate aldolase (KDO 8-P synthase): KO02_14335.
(3) 3-Deoxy-D-manno-octulosonate 8-phosphate => 3-Deoxy-D-manno-octulosonate. 3-Deoxy-D-manno-octulosonate 8-phosphate + H2O <=> 3-Deoxy-D-manno-octulosonate + Orthophosphate (R03350, EC 3.1.3.45). Catalysed by 3-deoxy-D-manno-octulosonate 8-phosphate phosphatase (KDO 8-P phosphatase): KO02_03710.
(4) 3-Deoxy-D-manno-octulosonate => CMP-3-deoxy-D-manno-octulosonate. CTP + 3-Deoxy-D-manno-octulosonate <=> Diphosphate + CMP-3-deoxy-D-manno-octulosonate (R03351, EC 2.7.7.38). Catalysed by 3-deoxy-manno-octulosonate cytidylyltransferase (CMP-KDO synthetase): KO02_08850.

Reaction sequence 2:
(1) D-Glucose 1-phosphate => dTDP-glucose. dTTP + D-Glucose 1-phosphate <=> Diphosphate + dTDP-glucose (R02328, EC 2.7.7.24). Catalysed by glucose-1-phosphate thymidylyltransferase: KO02_22695.
(2) dTDP-glucose => dTDP-4-oxo-6-deoxy-D-glucose. dTDP-glucose <=> dTDP-4-oxo-6-deoxy-D-glucose + H2O (R06513, EC 4.2.1.46). Catalysed by dTDP-glucose 4,6-dehydratase: KO02_01935, KO02_22710.
(3) dTDP-4-oxo-6-deoxy-D-glucose <=> dTDP-4-dehydro-beta-L-rhamnose (R06514, EC 5.1.3.13). Catalysed by dTDP-4-dehydrorhamnose 3,5-epimerase: KO02_22705.
(4) dTDP-4-dehydro-beta-L-rhamnose => dTDP-L-rhamnose. dTDP-L-rhamnose + NADP+ <=> dTDP-4-dehydro-beta-L-rhamnose + NADPH + H+ (R02777, EC 1.1.1.133). Catalysed by dTDP-4-dehydrorhamnose reductase: KO02_03820, KO02_22700.

Reaction sequence 3:
(1) UDP-N-acetyl-alpha-D-glucosamine => UDP-2-acetamido-2,6-dideoxy-beta-L-arabino-hexos-4-ulose. UDP-N-acetyl-alpha-D-glucosamine <=> UDP-2-acetamido-2,6-dideoxy-beta-L-arabino-hexos-4-ulose + H2O (R09697, EC 4.2.1.115). Catalysed by UDP-N-acetylglucosamine 4,6-dehydratase: KO02_22570.
(2) UDP-2-acetamido-2,6-dideoxy-beta-L-arabino-hexos-4-ulose <=> UDP-2-acetamido-2,6-dideoxy-beta-L-lyxo-4-hexulose (R12553, EC 1.1.1.367). Catalysed by UDP-2-acetamido-2,6-beta-L-arabino-hexul-4-ose reductase: KO02_22560.
(3) UDP-2-acetamido-2,6-dideoxy-beta-L-lyxo-4-hexulose => UDP-2-acetamido-2,6-dideoxy-beta-L-talose. UDP-2-acetamido-2,6-dideoxy-beta-L-lyxo-4-hexulose + NADPH + H+ <=> UDP-2-acetamido-2,6-dideoxy-beta-L-talose + NADP+ (R12552, EC 1.1.1.367). Catalysed by UDP-2-acetamido-2,6-beta-L-arabino-hexul-4-ose reductase: KO02_22560.
(4) UDP-2-acetamido-2,6-dideoxy-beta-L-talose <=> UDP-N-acetyl-beta-L-fucosamine (R10676, EC 5.1.3.28). Catalysed by UDP-N-acetyl-L-fucosamine synthase: KO02_22555.

Reaction sequence 4:
(1) UDP-N-acetyl-alpha-D-glucosamine => UDP-N-acetyl-2-amino-2-deoxy-D-glucuronate. UDP-N-acetyl-alpha-D-glucosamine + 2 NAD+ + H2O <=> UDP-N-acetyl-2-amino-2-deoxy-D-glucuronate + 2 NADH + 2 H+ (R00421, EC 1.1.1.136). Catalysed by UDP-N-acetyl-D-glucosamine/UDP-N-acetyl-D-galactosamine dehydrogenase: KO02_22600.
(2) UDP-N-acetyl-2-amino-2-deoxy-D-glucuronate <=> UDP-N-acetyl-D-galactosaminuronic acid (R08706, EC 5.1.3.45). Catalysed by UDP-N-acetylglucosamine/UDP-N-acetyl-alpha-D-glucosaminouronate 4-epimerase: KO02_22605.
(3) From the substrate of step 1: UDP-N-acetyl-alpha-D-glucosamine <=> UDP-N-acetyl-D-galactosamine (R00418, EC 5.1.3.7). Catalysed by UDP-N-acetylglucosamine/UDP-N-acetyl-alpha-D-glucosaminouronate 4-epimerase: KO02_22605.
(4) UDP-N-acetyl-D-galactosamine => UDP-N-acetyl-D-galactosaminuronic acid. UDP-N-acetyl-D-galactosamine + 2 NAD+ + H2O <=> UDP-N-acetyl-D-galactosaminuronic acid + 2 NADH + 2 H+ (R06894, EC 1.1.1.-). Catalysed by UDP-N-acetyl-D-glucosamine/UDP-N-acetyl-D-galactosamine dehydrogenase: KO02_22600.

Reaction sequence 5:
(1) GDP-mannose => GDP-4-dehydro-6-deoxy-D-mannose. GDP-mannose <=> GDP-4-dehydro-6-deoxy-D-mannose + H2O (R00888, EC 4.2.1.47). Catalysed by GDPmannose 4,6-dehydratase: KO02_02575, KO02_21395.
(2) GDP-4-dehydro-6-deoxy-D-mannose => GDP-L-fucose. GDP-L-fucose + NADP+ <=> GDP-4-dehydro-6-deoxy-D-mannose + NADPH + H+ (R05692, EC 1.1.1.271). Catalysed by GDP-L-fucose synthase: KO02_21390.

Reaction sequence 6 (genes listed for only part of it):
(1) D-Mannose 6-phosphate => 3-Deoxy-D-glycero-D-galacto-non-2-ulopyranosonate 9-phosphate. Phosphoenolpyruvate + D-Mannose 6-phosphate + H2O <=> 3-Deoxy-D-glycero-D-galacto-non-2-ulopyranosonate 9-phosphate + Orthophosphate (R11439, EC 2.5.1.132). Catalysed by 3-deoxy-D-glycero-D-galacto-nononate 9-phosphate synthase: KO02_22675.
(2) 3-Deoxy-D-glycero-D-galacto-non-2-ulopyranosonate 9-phosphate => 3-Deoxy-D-glycero-D-galacto-non-2-ulopyranosonate. 3-Deoxy-D-glycero-D-galacto-non-2-ulopyranosonate 9-phosphate + H2O <=> 3-Deoxy-D-glycero-D-galacto-non-2-ulopyranosonate + Orthophosphate (R11440, EC 3.1.3.103). Catalysed by 3-deoxy-D-glycero-D-galacto-nononate 9-phosphatase: KO02_22670.
(3) 3-Deoxy-D-glycero-D-galacto-non-2-ulopyranosonate => CMP-3-deoxy-D-glycero-D-galacto-non-2-ulopyranosonate. Reaction R11441. No gene is listed for this step.

Further reactions:
  UDP-glucose => UDP-glucuronate. UDP-glucose + H2O + 2 NAD+ <=> UDP-glucuronate + 2 NADH + 2 H+ (R00286, EC 1.1.1.22). Catalysed by UDPglucose 6-dehydrogenase: KO02_01845.
  D-Mannose 1-phosphate <=> GDP-mannose. GTP + D-Mannose 1-phosphate <=> Diphosphate + GDP-mannose (R00885, EC 2.7.7.13). Catalysed by mannose-1-phosphate guanylyltransferase: KO02_22720.
  N-Acetylneuraminate => N-Acetyl-D-mannosamine. N-Acetylneuraminate <=> N-Acetyl-D-mannosamine + Pyruvate (R01811, EC 4.1.3.3). Catalysed by N-acetylneuraminate lyase: KO02_01195, KO02_14005.

Name of this pathway: O-Antigen nucleotide sugar biosynthesis - Sphingobacterium sp. ML3W
KEGG pathway sht00541
Class: Metabolism > Glycan biosynthesis and metabolism

Modules complete in this genome:
  CMP-KDO biosynthesis, ribulose-5P => CMP-KDO (M00063)
  dTDP-L-Rha biosynthesis, Glc-1P => dTDP-L-Rha (M00793)
  UDP-L-FucNAc biosynthesis, UDP-GlcNAc => UDP-L-FucNAc (M00923)
  GDP-L-Fuc biosynthesis, GDP-Man => GDP-L-Fuc (M01016)
  UDP-GalNAcA biosynthesis, UDP-GlcNAc => UDP-GalNAcA (M01036)
